# De Novo Triacylglycerol Biosynthesis TG(22:0/22:5(7Z,10Z,13Z,16Z,19Z)/24:0) (SMP0068276, PW069286)

Organism: Mus musculus
Category: Metabolic
Propagated by homology from PW020904

## Description
A triglyceride (TG, triacylglycerol, TAG, or triacylglyceride) is an ester derived from glycerol and three fatty acids. Triglycerides are the main constituents of body fat in humans and other animals, as well as vegetable fat. They are also present in the blood to enable the bidirectional transference of adipose fat and blood glucose from the liver, and are a major component of human skin oils (Wikipedia). De novo biosynthesis of triglycerides is also known as the phosphatidic acid pathway, and it is mainly associated with the liver and adipose tissue. All membrane-localized enzymes are coloured dark green in the image. First, dihydroxyacetone phosphate (or glycerone phosphate) from glycolysis is used by the cytosolic enzyme glycerol-3-phosphate dehydrogenase [NAD(+)] to synthesize sn-glycerol 3-phosphate. Second, the mitochondrial outer membrane enzyme glycerol-3-phosphate acyltransferase esterifies an acyl-group to the sn-1 position of sn-glycerol 3-phosphate to form 1-acyl-sn-glycerol 3-phosphate (lysophosphatidic acid or LPA). The next three steps are localized to the endoplasmic reticulum membrane. The enzyme 1-acyl-sn-glycerol-3-phosphate acyltransferase converts LPA into phosphatidic acid (1,2-diacyl-sn-glycerol 3-phosphate) by esterifying an acyl-group to the sn-2 position of the glycerol backbone. Next, magnesium-dependent phosphatidate phosphatase catalyzes the conversion of phosphatidic acid into diacylglycerol. Last, the enzyme diacylglycerol O-acyltransferase synthesizes triacylglycerol from diacylglycerol and a fatty acyl-CoA.

## Proteins
Diacylglycerol O-acyltransferase 1 (Dgat1, Q9Z2A7); Glycerol-3-phosphate acyltransferase 1, mitochondrial (Gpam, Q61586); Phosphatidate phosphatase LPIN1 (Lpin1, Q91ZP3); 1-acyl-sn-glycerol-3-phosphate acyltransferase beta (Agpat2, Q8K3K7); Glycerol-3-phosphate dehydrogenase [NAD(+)], cytoplasmic (Gpd1, P13707)

## Metabolites
Clupanodonoyl-CoA; Coenzyme A; DG(22:0/22:5(7Z,10Z,13Z,16Z,19Z)/0:0); Dihydroxyacetone phosphate; Docosanoyl-CoA; Glycerol 3-phosphate; Hydrogen Ion; LPA(22:0/0:0); NAD; NADH; PA(22:0/22:5(7Z,10Z,13Z,16Z,19Z)); Phosphate; TG(22:0/22:5(7Z,10Z,13Z,16Z,19Z)/24:0); Tetracosanoyl-CoA; Water

## Steps
1. NADH + Dihydroxyacetone phosphate + Hydrogen Ion => NAD + Glycerol 3-phosphate; enzyme: Glycerol-3-phosphate dehydrogenase [NAD(+)], cytoplasmic (Gpd1)
2. Docosanoyl-CoA + Glycerol 3-phosphate => Coenzyme A + LPA(22:0/0:0); enzyme: Glycerol-3-phosphate acyltransferase 1, mitochondrial (Gpam)
3. Transport: LPA(22:0/0:0) [Mitochondrial Outer Membrane] => LPA(22:0/0:0) [Endoplasmic Reticulum Membrane]
4. Clupanodonoyl-CoA + LPA(22:0/0:0) => Coenzyme A + PA(22:0/22:5(7Z,10Z,13Z,16Z,19Z)); enzyme: 1-acyl-sn-glycerol-3-phosphate acyltransferase beta (Agpat2)
5. Water + PA(22:0/22:5(7Z,10Z,13Z,16Z,19Z)) => DG(22:0/22:5(7Z,10Z,13Z,16Z,19Z)/0:0) + Phosphate; enzyme: Phosphatidate phosphatase LPIN1 (Lpin1)
6. Tetracosanoyl-CoA + DG(22:0/22:5(7Z,10Z,13Z,16Z,19Z)/0:0) => Coenzyme A + TG(22:0/22:5(7Z,10Z,13Z,16Z,19Z)/24:0); enzyme: Diacylglycerol O-acyltransferase 1 (Dgat1)

## Linked pathways
Glycolysis via Dihydroxyacetone phosphate

## References
PMID 8944226